Lactobacillus plantarum strain MHO2.4 (Tjmoutinho/Lactobacillus): genome-scale metabolic model of Lactiplantibacillus plantarum
File 1590.336.xml in the GitHub repository Tjmoutinho/Lactobacillus.

The model has 1127 reactions, 1165 metabolites and 658 genes. Metabolites by compartment: cytosol 1063, extracellular 102.
The model file names no subsystems; reactions are grouped by the subsystem or pathway that their identifiers have in BiGG, VMH, KEGG or MetaCyc, so a group may be only a fragment of its pathway.

Subsystems (reactions, genes):
- Reactions with no subsystem: 291, 247
- Transport: 109, 112
- Exchange and demand reactions: 103, 0
- Purine metabolism: 46, 39
- Pyrimidine metabolism: 42, 39
- Glycolysis / Gluconeogenesis: 22, 41
- Arginine and proline metabolism: 21, 17
- Glycine, serine and threonine metabolism: 21, 28
- Fatty acid biosynthesis: 18, 5
- Cysteine and methionine metabolism: 17, 18
- Porphyrin and chlorophyll metabolism: 17, 4
- Galactose metabolism: 16, 21
- Phenylalanine, tyrosine and tryptophan biosynthesis: 16, 15
- Histidine metabolism: 15, 15
- Amino sugar and nucleotide sugar metabolism: 15, 18
- Pentose phosphate pathway: 15, 19
- Alanine, aspartate and glutamate metabolism: 14, 20
- Pentose and glucuronate interconversions: 13, 18
- Pantothenate and CoA biosynthesis: 11, 8
- One carbon pool by folate: 11, 7
- Folate biosynthesis: 10, 8
- Starch and sucrose metabolism: 10, 15
- Glycerophospholipid metabolism: 10, 10
- Terpenoid backbone biosynthesis: 9, 13
- Pyruvate metabolism: 9, 18
- Fructose and mannose metabolism: 9, 11
- Propanoate metabolism: 8, 13
- Riboflavin metabolism: 8, 6
- Thiamine metabolism: 8, 7
- Glyoxylate and dicarboxylate metabolism: 8, 8
- Nicotinate and nicotinamide metabolism: 8, 9
- Peptidoglycan biosynthesis: 7, 5
- Lysine biosynthesis: 7, 4
- Vitamin B6 metabolism: 7, 4
- Naphthalene degradation: 7, 6
- Ubiquinone and other terpenoid-quinone biosynthesis: 7, 8
- Primary bile acid biosynthesis: 6, 5
- Anthocyanin biosynthesis: 6, 1
- Glutathione metabolism: 5, 5
- Sphingolipid metabolism: 5, 4
- beta-Alanine metabolism: 4, 4
- Streptomycin biosynthesis: 4, 5
- Atrazine degradation: 4, 3
- Retinol metabolism: 4, 6
- Carbon fixation in photosynthetic organisms: 4, 6
- Glycerolipid metabolism: 4, 9
- Methane metabolism: 3, 5
- Phenylalanine metabolism: 3, 4
- Phosphonate and phosphinate metabolism: 3, 3
- Taurine and hypotaurine metabolism: 3, 5
- Geraniol degradation: 3, 1
- Steroid biosynthesis: 3, 1
- Lysine degradation: 3, 2
- Aminobenzoate degradation: 3, 2
- Valine, leucine and isoleucine degradation: 3, 1
- superpathway of chorismate metabolism: 3, 2
- Drug metabolism - cytochrome P450: 3, 5
- Tryptophan metabolism: 3, 2
- D-Glutamine and D-glutamate metabolism: 3, 3
- Limonene and pinene degradation: 2, 1
- Ascorbate and aldarate metabolism: 2, 2
- Inositol phosphate metabolism: 2, 1
- Arachidonic acid metabolism: 2, 1
- Ether lipid metabolism: 2, 1
- Polycyclic aromatic hydrocarbon degradation: 2, 1
- Chloroalkane and chloroalkene degradation: 2, 5
- Fatty Acid Degradation: 2, 5
- D-Alanine metabolism: 2, 2
- Carotenoid biosynthesis: 2, 2
- Glycosphingolipid biosynthesis - ganglio series: 2, 2
- Benzoate degradation: 2, 2
- Zeatin biosynthesis: 2, 1
- Drug metabolism - other enzymes: 2, 2
- Tyrosine metabolism: 2, 10
- Biosynthesis of siderophore group nonribosomal peptides: 1, 1
- S-adenosyl-L-methionine cycle I: 1, 1
- superpathway of purines degradation in plants: 1, 1
- homospermidine biosynthesis: 1, 1
- (aminomethyl)phosphonate degradation: 1, 1
- Tropane, piperidine and pyridine alkaloid biosynthesis: 1, 1
- 2-deoxy-D-glucose 6-phosphate degradation: 1, 1
- pyruvate fermentation to opines: 1, 1
- L-proline biosynthesis II (from arginine): 1, 4
- poly(ribitol phosphate) wall teichoic acid biosynthesis I (B. subtilis): 1, 1
- fructan biosynthesis: 1, 2
- glycerol degradation I: 1, 5
- citrate lyase activation: 1, 1
- Clavulanic acid biosynthesis: 1, 2
- Synthesis and degradation of ketone bodies: 1, 1
- Lipoic acid metabolism: 1, 2
- succinoglycan biosynthesis: 1, 3
- Flavone and flavonol biosynthesis: 1, 2
- Butanoate metabolism: 1, 1
- rubber biosynthesis: 1, 1
- Nitrogen metabolism: 1, 1
- sophoraflavanone G biosynthesis: 1, 1
- galactitol degradation: 1, 1
- glycerol degradation V: 1, 4
- heterolactic fermentation: 1, 2
- ATP biosynthesis: 1, 4
- Citrate cycle (TCA cycle): 1, 1
- Lipopolysaccharide biosynthesis: 1, 1
- superpathway of methylglyoxal degradation: 1, 2
- aerobic respiration I (cytochrome c): 1, 1
- dibenzothiophene desulfurization: 1, 3
- lactose degradation II: 1, 1
- Cyanoamino acid metabolism: 1, 1
- ophiobolin F biosynthesis: 1, 3
- Metabolism of xenobiotics by cytochrome P450: 1, 5
- L-methionine salvage from L-homocysteine: 1, 1
- L-lysine biosynthesis V: 1, 1
- Sesquiterpenoid and triterpenoid biosynthesis: 1, 1
- Styrene degradation: 1, 1
- C5-Branched dibasic acid metabolism: 1, 1
- sedoheptulose bisphosphate bypass: 1, 3
- pentose phosphate pathway (oxidative branch) I: 1, 1
- superpathway of pentose and pentitol degradation: 1, 1
- L-leucine degradation I: 1, 0
- enterobacterial common antigen biosynthesis: 1, 0
- L-isoleucine degradation I: 1, 0
- superpathway of ergosterol biosynthesis I: 1, 0

Biomass reaction GramPositiveBiomass auto biomass: 41.2914 ATP + 0.00793966 NAD + 0.00793966 NADP + 0.00793966 CoA + 0.00793966 FAD + 0.00793966 Pyridoxal phosphate + 0.00793966 S-Adenosyl-L-methionine + 0.261005 L-Glutamate + 0.00793966 Heme + 0.00793966 Mn2+ + 0.409331 Glycine + 0.00793966 Zn2+ + 0.267561 L-Alanine + 0.0424026 GTP + 0.323695 L-Lysine + 0.148326 L-Aspartate + 0.00793966 GSH + 0.00793966 Sulfate + 0.193398 L-Arginine + 0.0261242 CTP + 0.261005 L-Glutamine + 0.216753 L-Serine + 0.00793966 TPP + 0.00793966 Cu2+ + 0.113498 L-Methionine + 0.0282247 UTP + 0.00793966 Ca2+ + 0.0544956 L-Tryptophan + 0.176189 L-Phenylalanine + 41.257 H+ + 0.11104 L-Tyrosine + 0.056954 L-Cysteine + 0.00793966 Tetrahydrofolate + 0.00793966 Cl- + 0.34746 L-Leucine + 0.0149263 dATP + 0.00793966 Putrescine + 0.0819482 L-Histidine + 0.161028 L-Proline + 0.148326 L-Asparagine + 0.00793966 Co2+ + 0.307716 L-Valine + 0.186842 L-Threonine + 0.00793966 Calomide + 0.00793966 10-Formyltetrahydrofolate + 0.00793966 K+ + 0.00793966 Riboflavin + 0.0119486 dGTP + 0.00793966 Mg + 0.00793966 Spermidine + 0.270429 L-Isoleucine + 0.00793966 5-Methyltetrahydrofolate + 0.0119486 dCTP + 0.0149263 TTP + 0.00793966 Siroheme + 0.00180606 Bactoprenyl diphosphate + 0.00793966 Fe2+ + 0.00793966 fe3 + 0.00180606 tcam + 0.00793966 ACP + 0.00793966 2-Demethylmenaquinone 8 + 0.00793966 Menaquinone 8 + 0.00858713 phosphatidylethanolamine dioctadecanoyl + 0.00858713 Phosphatidylglycerol dioctadecanoyl + 0.00793966 Ubiquinone-8 + 0.00180606 Peptidoglycan polymer (n subunits) + 0.00180606 glycerol teichoic acid (n=45), linked, unsubstituted + 0.00180606 glycerol teichoic acid (n=45), linked, D-ala substituted + 0.00180606 glycerol teichoic acid (n=45), linked, glucose substituted + 0.00858713 Diisoheptadecanoylphosphatidylethanolamine + 0.00858713 Dianteisoheptadecanoylphosphatidylethanolamine + 0.00858713 Diisoheptadecanoylphosphatidylglycerol + 0.00858713 Dianteisoheptadecanoylphosphatidylglycerol + 0.00180606 Stearoyllipoteichoic acid (n=24), linked, unsubstituted + 0.00180606 Isoheptadecanoyllipoteichoic acid (n=24), linked, unsubstituted + 0.00180606 Anteisoheptadecanoyllipoteichoic acid (n=24), linked, unsubstituted + 0.00180606 Stearoyllipoteichoic acid (n=24), linked, glucose substituted + 0.00180606 Isoheptadecanoyllipoteichoic acid (n=24), linked, glucose substituted + 0.00180606 Anteisoheptadecanoyllipoteichoic acid (n=24), linked, glucose substituted + 0.00180606 Stearoyllipoteichoic acid (n=24), linked, N-acetyl-D-glucosamine + 0.00180606 Isoheptadecanoyllipoteichoic acid (n=24), linked, N-acetyl-D-glucosamine + 0.00180606 Anteisoheptadecanoyllipoteichoic acid (n=24), linked, N-acetyl-D-glucosamine + 0.00180606 Stearoyllipoteichoic acid (n=24), linked, D-alanine substituted + 0.00180606 Isoheptadecanoyllipoteichoic acid (n=24), linked, D-alanine substituted + 0.00180606 Anteisoheptadecanoyllipoteichoic acid (n=24), linked, D-alanine substituted + 0.00858713 Stearoylcardiolipin (B. subtilis) + 0.00858713 Isoheptadecanoylcardiolipin (B. subtilis) + 0.00858713 Anteisoheptadecanoylcardiolipin (B. subtilis) + Protein biosynthesis + DNA replication + RNA transcription => 45.354 H2O + 41.257 ADP + 41.2491 Phosphate + 0.184896 PPi + 0.00793966 Dimethylbenzimidazole + 0.00793966 Cobinamide + Biomass + 0.00793966 apo-ACP + 0.00722423 Peptidoglycan polymer (n-1 subunits)